AGORA2 Streptococcus pneumoniae GA58581: Folate metabolism
Organism: Streptococcus pneumoniae GA58581
21 reactions and 17 genes.

1. 4-amino-4-deoxychorismate synthase (ADCS), EC 2.6.1.85
   chorismate + L-glutamine → 4-amino-4-deoxychorismate + L-glutamate  (cytosol)
   Genes: 1105118.3.1378_21.peg or 1105118.3.2016_22.peg

2. 4-aminobenzoate synthase (ADCL), EC 4.1.3.38
   4-amino-4-deoxychorismate → 4-Aminobenzoate + proton + Pyruvate  (cytosol)
   Genes: 1105118.3.2016_22.peg

3. dihydropteroate synthase (DHPS), EC 2.5.1.15
   2-Amino-4-hydroxy-6-hydroxymethyl-7,8-dihydropteridine + 4-Aminobenzoate → Dihydropteroate + Water  (cytosol)
   Genes: CN59_RS04560

4. dihydrofolate synthase (DHFS), EC 6.3.2.12
   ATP + Dihydropteroate + L-glutamate → ADP + 7,8-Dihydrofolate + proton + hydrogenphosphate  (cytosol)
   Genes: 1105118.3.180_11_19.peg or 1105118.3.275_11_19.peg

5. dihydrofolate reductase (DHFOR2), EC 1.5.1.3
   7,8-Dihydrofolate + Nicotinamide adenine dinucleotide phosphate ⇌ Folate + Nicotinamide adenine dinucleotide phosphate - reduced  (cytosol)
   Genes: CN59_RS08575

6. Dihydrofolate Reductase (DHFR), EC 1.5.1.3
   7,8-Dihydrofolate + proton + Nicotinamide adenine dinucleotide phosphate - reduced ⇌ Nicotinamide adenine dinucleotide phosphate + 5,6,7,8-Tetrahydrofolate  (cytosol)
   Genes: 1105118.3.1129_12.peg

7. TetrahydrofolateL-glutamate gamma-ligase (ADP-forming) (FPGS_tm), EC 6.3.2.17
   ATP + L-glutamate + 5,6,7,8-Tetrahydrofolate → ADP + proton + hydrogenphosphate + Tetrahydrofolyl-[Glu](2)  (cytosol)
   Genes: 1105118.3.180_11_19.peg or 1105118.3.275_11_19.peg

8. Formate-Tetrahydrofolate Ligase (FTHFL), EC 6.3.2.17
   ATP + Formate + 5,6,7,8-Tetrahydrofolate → 10-Formyltetrahydrofolate + ADP + hydrogenphosphate  (cytosol)
   Genes: CN59_RS06140

9. Folylpolyglutamate Synthetase (10Fthf) (FPGS7), EC 6.3.2.17
   10-Formyltetrahydrofolate + ATP + 4 L-glutamate → 10-formyltetrahydrofolate-[Glu](5) + ADP + 3 Water + proton + hydrogenphosphate  (cytosol)
   Genes: (CN59_RS04110 or CN59_RS04565) and (CN59_RS04565 or CN59_RS04110)

10. Methenyltetrahydrofolate Cyclohydrolase (MTHFC), EC 3.5.4.9
   Water + 5,10-Methenyltetrahydrofolate ⇌ 10-Formyltetrahydrofolate + proton  (cytosol)
   Genes: CN59_RS06140 or (CN59_RS13735 and CN59_RS13735)

11. dihydropteroate synthase (FOLD3), EC 2.5.1.15
   2-Amino-4-hydroxy-6-hydroxymethyl-7,8-dihydropteridine diphosphate + 4-Aminobenzoate → Dihydropteroate + Diphosphate  (cytosol)
   Genes: 1105118.3.274.peg

12. Meso-diaminopimelate D-dehydrogenase (DAPMDH), EC 1.4.1.16
   meso-2,6-Diaminoheptanedioate + Water + Nicotinamide adenine dinucleotide phosphate ⇌ proton + L-2-Amino-6-oxopimelate + Nicotinamide adenine dinucleotide phosphate - reduced + Ammonium  (cytosol)
   Genes: 1105118.3.1531.peg

13. dihydroneopterin aldolase (DHNPA), EC 4.1.2.25
   Dihydroneopterin → 2-Amino-4-hydroxy-6-hydroxymethyl-7,8-dihydropteridine + glycolaldehyde  (cytosol)
   Genes: 1105118.3.277_7.peg

14. 2-amino-4-hydroxy-6-hydroxymethyldihydropteridine diphosphokinase (HPPK), EC 2.7.6.3
   2-Amino-4-hydroxy-6-hydroxymethyl-7,8-dihydropteridine + ATP → 2-Amino-4-hydroxy-6-hydroxymethyl-7,8-dihydropteridine diphosphate + AMP + proton  (cytosol)
   Genes: 1105118.3.277_7.peg

15. 5-Formethyltetrahydrofolate Cyclo-Ligase (FTHFCL), EC 6.3.3.2
   5-formyltetrahydrofolate(2-) + ATP → ADP + 5,10-Methenyltetrahydrofolate + hydrogenphosphate  (cytosol)
   Genes: CN59_RS12045

16. Methylenetetrahydrofolate Dehydrogenase (NADP) (MTHFD), EC 1.5.1.5
   5,10-Methylenetetrahydrofolate + Nicotinamide adenine dinucleotide phosphate ⇌ 5,10-Methenyltetrahydrofolate + Nicotinamide adenine dinucleotide phosphate - reduced  (cytosol)
   Genes: CN59_RS13735 and CN59_RS13735

17. methylenetetrahydrofolate reductase NADPH2 (METFR), EC 1.5.1.20
   5-Methyltetrahydrofolate + Nicotinamide adenine dinucleotide phosphate ⇌ 2 proton + 5,10-Methylenetetrahydrofolate + Nicotinamide adenine dinucleotide phosphate - reduced  (cytosol)
   Genes: CN59_RS12680

18. GTP 7, 8-8, 9-Dihydrolase (r0120), EC 3.5.4.16
   GTP + Water → Formamidopyrimidine nucleoside triphosphate  (cytosol)
   Genes: CN59_RS04570

19. Formamidopyrimidine Nucleoside Triphosphate 7, 8-8, 9-Dihydrolase (r0775), EC 3.5.4.16
   Formamidopyrimidine nucleoside triphosphate + Water → 2,5-Diaminopyrimidine nucleoside triphosphate + Formate + proton  (cytosol)
   Genes: CN59_RS04570

20. GTP 7, 8-8, 9-Dihydrolase (r0777), EC 3.5.4.16
   2,5-Diaminopyrimidine nucleoside triphosphate → 2,5-Diamino-6-(5-triphosphoryl-3,4-trihydroxy-2-oxopentyl)- amino-4-oxopyrimidine  (cytosol)
   Genes: CN59_RS04570

21. 2-Amino-4-Hydroxy-6- (Erythro-1, 2, 3-Trihydroxypropyl) Dihydropteridine Triphosphate 7, 8-8, 9-Dihydrolase (r0708), EC 3.5.4.16
   7,8-dihydroneopterin 3-triphosphate(4-) + Water → 2,5-Diamino-6-(5-triphosphoryl-3,4-trihydroxy-2-oxopentyl)- amino-4-oxopyrimidine  (cytosol)
   Genes: CN59_RS04570

Genes: 1105118.3.2016_22.peg, 1105118.3.1378_21.peg, 1105118.3.1531.peg, CN59_RS08575, 1105118.3.1129_12.peg, 1105118.3.180_11_19.peg, 1105118.3.275_11_19.peg, 1105118.3.277_7.peg, CN59_RS04560, 1105118.3.274.peg, CN59_RS04110, CN59_RS04565, CN59_RS12045, CN59_RS06140, CN59_RS12680, CN59_RS13735, CN59_RS04570